One subsystem of 1283.980 (emmamglass/PATHGENN), a genome-scale metabolic model of Staphylococcus haemolyticus: 4 reactions and 6 genes.
The model file names no subsystems; reactions are grouped by the subsystem or pathway that their identifiers have in BiGG, VMH, KEGG or MetaCyc, so a group may be only a fragment of its pathway.
Gene identifiers with a prefix, such as sha:SH1512, appear to be sequence matches in KEGG and can belong to other species.

reaction | equation | compartment | EC | gene rule | PMID
ALAR | L-Alanine ⇌ D-Alanine | cytosol | 5.1.1.1 | sha:SH1512 or shh:ShL2_00851 | -
ALAALAr | 2 D-Alanine + ATP → Ala-Ala + ADP + Phosphate + H+ | cytosol | 6.3.2.4 | sha:SH0954 | -
D-Alanine:poly(ribitol phosphate) ligase (AMP-forming) | (Ribitol phosphate)n + ATP + D-Alanine ⇌ O-D-Alanyl-poly(ribitol phosphate) + PPi + AMP + H+ | cytosol | 6.1.1.13 | sha:SH2021 or sha:SH2019 | -
D-Alanine Aminotransferase | 2-Oxoglutarate + D-Alanine ⇌ Pyruvate + D-Glutamate | cytosol | 2.6.1.21 | sha:SH1172 | -

Subsystem: D-Alanine metabolism